1155766.14 (emmamglass/PATHGENN): Primary bile acid biosynthesis
Organism: Enterococcus faecium Aus0004
4 reactions and 3 genes.
The model file names no subsystems; reactions are grouped by the subsystem or pathway that their identifiers have in BiGG, VMH, KEGG or MetaCyc, so a group may be only a fragment of its pathway.
Gene identifiers with a prefix, such as efc:EFAU004_01766, appear to be sequence matches in KEGG and can belong to other species.

reaction | equation | compartment | EC | gene rule | PMID
rxn02795_c: Glycochenodeoxycholate amidohydrolase | Glycochenodeoxycholate + H2O ⇌ Chenodiol + Glycine | cytosol | 3.5.1.24 | efc:EFAU004_01766 or efau:EFAU085_01787 or efc:EFAU004_01892 | -
rxn04068_c: Glycocholate amidohydrolase | Glycocholate + H2O ⇌ Cholate + Glycine | cytosol | 3.5.1.24 | efc:EFAU004_01766 or efau:EFAU085_01787 or efc:EFAU004_01892 | -
rxn02015_c: Taurocholate amidohydrolase | Taurocholate + H2O ⇌ Taurine + Cholate | cytosol | 3.5.1.24 | efc:EFAU004_01766 or efau:EFAU085_01787 or efc:EFAU004_01892 | -
rxn02796_c: chenodeoxycholoyltaurine amidohydrolase | Taurochenodeoxycholate + H2O ⇌ Taurine + Chenodiol | cytosol | 3.5.1.24, 3.5.1.74 | efc:EFAU004_01766 or efau:EFAU085_01787 or efc:EFAU004_01892 | -